Alanine, aspartate and glutamate metabolism in Nitrosococcus halophilus Nc 4
Subsystem of KBase model GCF_000024725.1, a genome-scale metabolic model of Nitrosococcus halophilus Nc 4. It holds 15 reactions and 21 genes.
The model file names no subsystems; reactions are grouped by the subsystem or pathway that their identifiers have in BiGG, VMH, KEGG or MetaCyc, so a group may be only a fragment of its pathway.

- H2O + O2 + L-Aspartate => NH3 + H2O2 + Oxaloacetate in the cytosol. L-Aspartic acid:oxygen oxidoreductase (deaminating) (EC 1.4.3.16, 1.4.3.2), encoded by NHAL_RS03485.
- 2-Oxoglutarate + L-Aspartate <=> L-Glutamate + Oxaloacetate in the cytosol. L-Aspartate:2-oxoglutarate aminotransferase (EC 2.6.1.1), encoded by NHAL_RS15455 and NHAL_RS15595.
- L-Glutamine + D-fructose-6-phosphate <=> L-Glutamate + D-Glucosamine phosphate in the cytosol. L-glutamine:D-fructose-6-phosphate isomerase (deaminating) (EC 2.6.1.16), encoded by NHAL_RS19125.
- 2 H2O + NAD + 1-Pyrroline-5-carboxylate <=> NADH + L-Glutamate + H+ in the cytosol. (S)-1-pyrroline-5-carboxylate:NAD+ oxidoreductase (EC 1.5.1.12), encoded by NHAL_RS07010.
- H2O + NAD + L-Glutamate <=> NADH + NH3 + 2-Oxoglutarate + H+ in the cytosol. L-Glutamate:NAD+ oxidoreductase (deaminating) (EC 1.4.1.2, 1.4.1.3, 1.4.1.4), encoded by NHAL_RS01970 or NHAL_RS13820.
- H2O + NADP + L-Glutamate <=> NADPH + NH3 + 2-Oxoglutarate + H+ in the cytosol. L-Glutamate:NADP+ oxidoreductase (deaminating) (EC 1.4.1.3, 1.4.1.4), encoded by NHAL_RS13820.
- NADP + 2 L-Glutamate <=> NADPH + 2-Oxoglutarate + L-Glutamine + H+ in the cytosol. L-Glutamate:NADP+ oxidoreductase (transaminating) (EC 1.4.1.13), encoded by NHAL_RS12905 and NHAL_RS15425 and NHAL_RS15430 and NHAL_RS06670.
- H2O + ATP + L-Aspartate + L-Glutamine => PPi + AMP + L-Glutamate + 2 H+ + L-Asparagine in the cytosol. L-aspartate:L-glutamine amido-ligase (AMP-forming) (EC 6.3.5.4), encoded by NHAL_RS03430 and NHAL_RS15660 and NHAL_RS10800.
- ATP + NH3 + L-Glutamate => ADP + Phosphate + L-Glutamine + H+ in the cytosol. L-Glutamate:ammonia ligase (ADP-forming) (EC 6.3.1.2), encoded by NHAL_RS02705.
- H2O + L-Glutamine => NH3 + L-Glutamate in the cytosol. L-Glutamine amidohydrolase (EC 3.5.1.2, 3.5.1.38, 6.3.5.4), encoded by NHAL_RS03780.
- L-Alanine + Glyoxalate <=> Pyruvate + Glycine in the cytosol. L-Alanine:glyoxylate aminotransferase (EC 2.6.1.44), encoded by NHAL_RS13395.
- H2O + NAD + L-Alanine <=> NADH + NH3 + Pyruvate + H+ in the cytosol. L-Alanine:NAD+ oxidoreductase (deaminating) (EC 1.4.1.1), encoded by NHAL_RS16605.
- H2O + NAD + 4-Oxobutanoate => NADH + Succinate + 2 H+ in the cytosol. Succinate-semialdehyde:NAD+ oxidoreductase (EC 1.2.1.16, 1.2.1.24), encoded by NHAL_RS01160.
- ATP + L-Aspartate + Citrulline <=> PPi + AMP + 2 H+ + L-Argininosuccinate in the cytosol. L-Citrulline:L-aspartate ligase (AMP-forming) (EC 6.3.4.5), encoded by NHAL_RS13495.
- L-Argininosuccinate <=> L-Arginine + Fumarate in the cytosol. 2-(Nomega-L-arginino)succinate arginine-lyase (fumarate-forming) (EC 4.3.2.1), encoded by NHAL_RS19095.